Organism: Saccharomyces cerevisiae
Category: Metabolite Pathway / Metabolic

Description:
The biosynthesis of cardiolipin (CL) begins in the endoplasmic reticulum. Glycerone phosphate interacts with an NADPH resulting in the release of NADP and glycerol 3-phosphate. Glycerol 3-phosphate reacts with glycerol-3-phosphate O-acyltransferase resulting in the release of 1-acyl-sn-glycerol 3-phosphate (lysophosphatidic acid or LysoPA). The resulting compound reacts with an acyl-CoA via lysophosphatidate acyltransferase, resulting in the release of a phosphatidic acid (PA or 1,2-diacyl-sn-glycerol 3-phosphate). Phosphatidic acid is transported to the mitochondrial outer membrane. Once in, it gets transported into the mitochondrial inner membrane. The phosphatidic acid reacts with cytidine triphosphate through a phosphatidate cytidyltransferase resulting in the release of a CDP-diacylglycerol (CDP-DG). The resulting compound reacts with a glycerol 3-phosphate through a CDP-diacylglycerol-glycerol-3-phosphate 3-phosphatidyltransferase resulting in the release of cytidine monophosphate and phosphatidylglycerophosphate (PGP). PGP reacts with phosphatidylglycerophosphatase GEP4 resulting in the release of phosphatidylglycerol (PG). PG reacts with a CDP-DG through a cardiolipin synthase resulting in the release of CL and cytidine monophosphate. Cardiolipin remodelling begins with the removal of an acyl chain to form 1-monolysocardiolipin (1-MLCL) via the lipase Cld1p. This is followed by the enzyme Taz1p transferring an acyl chain from a phospholipid (e.g. phosphatidylcholine) to reform cardiolipin.

Proteins:
Glycerol-3-phosphate O-acyltransferase 2 (GPT2, P36148); Glycerol-3-phosphate O-acyltransferase 1 (SCT1, P32784); acyl-CoA:lyso-phospholipid acyltransferase (ALE1, Q08548); Probable 1-acyl-sn-glycerol-3-phosphate acyltransferase (SLC1, P33333); Lipase 4 (TGL4, P36165); Lysophosphatidic acid:oleoyl-CoA acyltransferase 1 (LOA1, Q06508); Lipase 5 (TGL5, Q12043); CDP-diacylglycerol--glycerol-3-phosphate 3-phosphatidyltransferase (PGS1, P25578); Phosphatidate cytidylyltransferase, mitochondrial (TAM41, P53230); Phosphatidylglycerophosphatase GEP4, mitochondrial (GEP4, P38812); Protein UPS1, mitochondrial (UPS1, Q05776); Mitochondrial distribution and morphology protein 34 (MDM34, P53083); Phosphatidate cytidylyltransferase (CDS1, P38221); Mitochondrial distribution and morphology protein 35 (MDM35, O60200); Maintenance of mitochondrial morphology protein 1 (MMM1, P41800); Mitochondrial distribution and morphology protein 10 (MDM10, P18409); Mitochondrial distribution and morphology protein 12 (MDM12, Q92328); Cardiolipin synthase (CMP-forming) (CRD1, Q07560); lipase Cldp1 (CENPK1137D_3078, N1P9W4); transacylase Taz1p (CENPK1137D_1833, N1NWI7)

Metabolites:
(2E)-Hexadecenoyl-CoA; 1-MLCL(0:0/16:0/16:0/16:0); 1-palmitoylglycerol 3-phosphate; 2-MLCL(16:0/16:0/16:0/0:0); CDP-DG(14:0/14:1(9Z)); CDP-DG(16:1(11Z)/26:0); CL(14:0/14:1(9Z)/16:1(11Z)/26:0); Coenzyme A; Cytidine monophosphate; Cytidine triphosphate; Glycerol 3-phosphate; Glycerone phosphate; Hydrogen Ion; NADP; NADPH; PA(14:0/14:1(9Z)); PG(16:0/16:0); PGP(16:0/16:0); Palmityl-CoA; Phosphate; Pyrophosphate; Water

Reactions:
1. Hydrogen Ion + Glycerone phosphate + NADPH => NADP + Glycerol 3-phosphate
2. (2E)-Hexadecenoyl-CoA + Glycerol 3-phosphate => Coenzyme A + 1-palmitoylglycerol 3-phosphate; catalysed by Glycerol-3-phosphate O-acyltransferase (GPT2, SCT1)
3. Palmityl-CoA + 1-palmitoylglycerol 3-phosphate => Coenzyme A + PA(14:0/14:1(9Z)); catalysed by oleoyl-CoA: lysophosphatidate acyltransferase (LOA1, ALE1, TGL4, SLC1, TGL5)
4. Transport: PA(14:0/14:1(9Z)) [Mitochondrial Outer Membrane] => PA(14:0/14:1(9Z)) [Inner Membrane]; transporter: Ups1/Mdm35p heterodimer (UPS1, MDM35)
5. Transport: PA(14:0/14:1(9Z)) [Endoplasmic Reticulum] => PA(14:0/14:1(9Z)) [Mitochondrial Outer Membrane]; transporter: ERMES COMPLEX (MMM1, MDM12, MDM10, MDM34)
6. PA(14:0/14:1(9Z)) + Cytidine triphosphate + Hydrogen Ion => CDP-DG(14:0/14:1(9Z)) + Pyrophosphate; catalysed by Phosphatidate cytidylyltransferase (CDS1, TAM41); EC 2.7.7.41
7. CDP-DG(14:0/14:1(9Z)) + Glycerol 3-phosphate => Cytidine monophosphate + PGP(16:0/16:0) + Hydrogen Ion; catalysed by CDP-diacylglycerol--glycerol-3-phosphate 3-phosphatidyltransferase (PGS1); EC 2.7.8.5
8. Water + PGP(16:0/16:0) => PG(16:0/16:0) + Phosphate; catalysed by Phosphatidylglycerophosphatase GEP4, mitochondrial (GEP4); EC 3.1.3.27
9. PG(16:0/16:0) + CDP-DG(16:1(11Z)/26:0) => Cytidine monophosphate + Hydrogen Ion + CL(14:0/14:1(9Z)/16:1(11Z)/26:0); catalysed by Cardiolipin synthase (CMP-forming) (CRD1); EC 2.7.8.41
10. CL(14:0/14:1(9Z)/16:1(11Z)/26:0) => CL(14:0/14:1(9Z)/16:1(11Z)/26:0) (the change is not specified)
11. CL(14:0/14:1(9Z)/16:1(11Z)/26:0) => 1-MLCL(0:0/16:0/16:0/16:0); catalysed by lipase Cldp1 (CENPK1137D_3078)
12. 1-MLCL(0:0/16:0/16:0/16:0) => 2-MLCL(16:0/16:0/16:0/0:0)
13. 2-MLCL(16:0/16:0/16:0/0:0) => 2-MLCL(16:0/16:0/16:0/0:0) (the change is not specified)
14. 2-MLCL(16:0/16:0/16:0/0:0) => CL(14:0/14:1(9Z)/16:1(11Z)/26:0); catalysed by transacylase Taz1p (CENPK1137D_1833)

References:
PMID 8196651, PMID 7961476, PMID 15210723, PMID 7476212, PMID 8789261, PMID 9169874, PMID 11544256, PMID 8196765, PMID 24374639, PMID 7608137, PMID 1332308, PMID 8972579, PMID 8203164

Pathway: Cardiolipin Biosynthesis CL(14:0/14:1(9Z)/16:1(11Z)/26:0) (SMP0007713, PW008571)